Cholesterol metabolism in Enterococcus faecium UC7251
Subsystem of AGORA2 Enterococcus faecium UC7251, a genome-scale metabolic model of Enterococcus faecium UC7251, version 2.01. It holds 5 reactions and 5 genes.

reaction | equation | compartment | EC | gene rule | PMID
Dimethylallyltranstransferase | Dimethylallyl diphosphate + Isopentenyl diphosphate => Geranyl diphosphate + Diphosphate | cytosol | 2.5.1.1 | unknown genes and L234_RS02065 | -
Geranyltranstransferase | Geranyl diphosphate + Isopentenyl diphosphate => Farnesyl diphosphate + Diphosphate | cytosol | 2.5.1.10 | unknown genes and L234_RS02065) or L234_RS02065 | -
Farnesyltranstransferase | Farnesyl diphosphate + Isopentenyl diphosphate => 2-trans,6-trans,10-trans-geranylgeranyl diphosphate(3-) + Diphosphate | cytosol | 2.5.1.29 | L234_RS08895 or L234_RS08890 | -
Farnesyltranstransferase (Trans, Trans, Cis-Geranylgeranyl Diphosphate-Generating) | Farnesyl diphosphate + Isopentenyl diphosphate => Diphosphate + trans,trans,cis-Geranylgeranyl diphosphate | cytosol | 2.5.1.- | L234_RS00620 | -
Squalene epoxidase (nad[c]) | H+ + NADH + O2 + squalene => (S)-2,3-epoxysqualene + H2O + NAD+ | cytosol | - | WP_002295401.1 | -